Glycosylphosphatidylinositol (GPI)-anchor biosynthesis in Plasmodium falciparum 3D7
Subsystem of iPfal19 (maureencarey/paradigm), a genome-scale metabolic model of Plasmodium falciparum 3D7. It holds 4 reactions and 2 genes.
The model file names no subsystems; reactions are grouped by the subsystem or pathway that their identifiers have in BiGG, VMH, KEGG or MetaCyc, so a group may be only a fragment of its pathway.

1. Phosphatidylinositol N-acetylglucosaminyltransferase (PIACGT)
   phosphatidylinositol + UDP N acetyl D glucosamine -> N-Acetyl-D-glucosaminylphosphatidylinositol + H + UDP  (cytosol)

2. N-Acetylglucosaminylphosphatidylinositol deacetylase (ACGPID), EC 3.5.1.89
   N-Acetyl-D-glucosaminylphosphatidylinositol + H2O -> Acetate + D-glucosaminylphosphatidylinositol  (cytosol)
   Genes: PIGL [PF3D7_0624700]

3. Glucosaminylphosphatidyl inositol acetyltransferase (GPIAT)
   D-glucosaminylphosphatidylinositol + Palmitoyl CoA n C160CoA -> Coenzyme_A + Glucosaminyl-acylphosphatidylinositol  (cytosol)
   Genes: GWT1 [PF3D7_0615300]

4. GlcN-acylPI mannosyltransferase, endoplasmic reticulum (GPIMTer_L)
   0.1 Dolichyl phosphate D-mannose + Glucosaminyl-acylphosphatidylinositol -> 0.1 Dolichol_phosphate + H + Mannosyl-glucosaminyl-acylphosphatidylinositiol  (cytosol)